Nucleotide interconversion in Moraxella catarrhalis RH4
Subsystem of AGORA 1.03 Moraxella catarrhalis RH4, a genome-scale metabolic model of Moraxella catarrhalis RH4. It holds 56 reactions and 26 genes.

1. Adenylate Kinase (ADK1), EC 2.7.4.3
   AMP + ATP <-> 2 ADP  (cytosol)
   Genes: 749219.3.peg.1226

2. adenylate kinase (Inorganic triphosphate) (ADK2), EC 2.7.4.3
   AMP + triphosphate(5-) <-> ADP + Diphosphate  (cytosol)
   Genes: g.3162.peg.195

3. Adentylate Kinase (GTP) (ADK3), EC 2.7.4.10, 2.7.4.4
   AMP + GTP <-> ADP + GDP  (cytosol)
   Genes: 749219.3.peg.1226

4. ADPribose Diphosphatase (ADPRDP), EC 3.6.1.13
   ADPribose + H2O -> AMP + 2 H+ + alpha-D-Ribose 5-phosphate  (cytosol)
   Genes: g.3162.peg.313

5. Adenylosuccinate Synthase (ADSS), EC 6.3.4.4
   L-aspartate(1-) + GTP + IMP -> N6-(1,2-Dicarboxyethyl)-AMP + GDP + 2 H+ + phosphate  (cytosol)
   Genes: 749219.3.peg.811

6. Ap4A hydrolase (AP4AH), EC 3.6.1.41
   P(1),P(4)-bis(5-adenosyl) tetraphosphate(4-) + H2O -> 2 ADP + 2 H+  (cytosol)
   Genes: g.3162.peg.640

7. 3, 5-Bisphosphate Nucleotidase (BPNT), EC 3.1.3.7, 3.1.3.97
   H2O + adenosine 3,5-bismonophosphate(4-) -> AMP + phosphate  (cytosol)
   Genes: unknown gene

8. Cytidylate Kinase (CMP) (CYTK1), EC 2.7.4.14, 2.7.4.25
   ATP + CMP <-> ADP + CDP  (cytosol)
   Genes: g.3162.peg.1850

9. adenylate kinase (CTP) (ADK5)
   AMP + CTP <-> ADP + CDP  (cytosol)
   Genes: 749219.3.peg.1226

10. Nucleoside-Diphosphate Kinase (ATP:CDP) (NDPK3), EC 2.7.4.6
   ATP + CDP <-> ADP + CTP  (cytosol)
   Genes: g.3162.peg.1605

11. dCTP deaminase (DCTPD2), EC 3.5.4.13
   CTP + H2O + H+ -> Ammonium + UTP  (cytosol)
   Genes: g.3162.peg.193

12. CTP Synthase (NH3) (CTPS1), EC 6.3.4.2
   ATP + Ammonium + UTP -> ADP + CTP + 2 H+ + phosphate  (cytosol)
   Genes: g.3162.peg.582 or g.3162.peg.311

13. Nucleoside-Diphosphate Kinase (ATP:UDP) (NDPK2), EC 2.7.4.6
   ATP + UDP <-> ADP + UTP  (cytosol)
   Genes: 749219.3.peg.833

14. Uridine triphosphate:AMP phosphotransferase (UTPATPT)
   AMP + UTP <-> ADP + UDP  (cytosol)
   Genes: 749219.3.peg.1226

15. Ribonucleoside-Diphosphate Reductase (CDP) (RNDR3), EC 1.17.4.1
   CDP + Reduced thioredoxin -> dCDP + H2O + Oxidized thioredoxin  (cytosol)
   Genes: g.3162.peg.1819 or g.3162.peg.1185

16. adenylate kinase (dCTP) (ADK8)
   AMP + dCTP <-> ADP + dCDP  (cytosol)
   Genes: 749219.3.peg.1226

17. Cytidylate Kinase (dCMP) (CYTK2), EC 2.7.4.13, 2.7.4.14, 2.7.4.25
   ATP + dCMP <-> ADP + dCDP  (cytosol)
   Genes: g.3162.peg.1850

18. Nucleoside-Diphosphate Kinase (ATP:dCDP) (NDPK7), EC 2.7.4.6
   ATP + dCDP <-> ADP + dCTP  (cytosol)
   Genes: g.3162.peg.1605

19. dCTP deaminase (DCTPD), EC 3.5.4.13
   dCTP + H2O + H+ -> dUTP + Ammonium  (cytosol)
   Genes: g.3162.peg.193

20. adenylate kinase (dUTP) (ADK11)
   AMP + dUTP <-> ADP + dUDP  (cytosol)
   Genes: 749219.3.peg.1226

21. Nucleoside-Diphosphate Kinase (ATP:dUDP) (NDPK6), EC 2.7.4.6
   ATP + dUDP <-> ADP + dUTP  (cytosol)
   Genes: g.3162.peg.1605

22. ATP:dUMP Phosphotransferase (URIDK3)
   ATP + dUMP <-> ADP + dUDP  (cytosol)
   Genes: g.3162.peg.1517

23. Deoxyguanylate Kinase (dGMP:ATP) (DGK1), EC 2.7.4.12, 2.7.4.13, 2.7.4.8
   ATP + dGMP <-> ADP + dGDP  (cytosol)
   Genes: g.3162.peg.1517 or g.3162.peg.1517

24. adenylate kinase (dGTP) (ADK9)
   AMP + dGTP <-> ADP + dGDP  (cytosol)
   Genes: 749219.3.peg.1226

25. Nucleoside-Diphosphate Kinase (ATP:dGDP) (NDPK5), EC 2.7.4.6
   ATP + dGDP <-> ADP + dGTP  (cytosol)
   Genes: g.3162.peg.1605

26. IMP Dehydrogenase (IMPD), EC 1.1.1.205
   H2O + IMP + NAD+ -> H+ + NADH + Xanthosine 5-phosphate  (cytosol)
   Genes: 749219.3.peg.489

27. GMP Synthase (GMPS2), EC 6.3.5.2
   ATP + L-glutamine + H2O + Xanthosine 5-phosphate -> AMP + L-glutamate(1-) + GMP + 2 H+ + Diphosphate  (cytosol)
   Genes: 749219.3.peg.6

28. Guanylate Kinase (GMP:ATP) (GK1), EC 2.7.4.8
   ATP + GMP <-> ADP + GDP  (cytosol)
   Genes: g.3162.peg.1517 or g.3162.peg.1517

29. guanylate kinase (GMPdATP) (GK2), EC 2.7.4.8
   dATP + GMP <-> dADP + GDP  (cytosol)
   Genes: g.3162.peg.1517

30. adenylate kinase (dATP) (ADK7)
   AMP + dATP <-> ADP + dADP  (cytosol)
   Genes: 749219.3.peg.1226

31. Nucleoside-Diphosphate Kinase (ATP:dADP) (NDPK8), EC 2.7.4.6
   ATP + dADP <-> ADP + dATP  (cytosol)
   Genes: g.3162.peg.1605

32. ATP:AMP Phosphotransferase Ec:2.7.4.11 (r0345)
   ATP + dAMP(2-) <-> ADP + dADP  (cytosol)
   Genes: g.3162.peg.195

33. 5-Nucleotidase (GMP) (NTD9), EC 3.1.3.5
   GMP + H2O -> Guanosine + phosphate  (cytosol)
   Genes: g.3162.peg.1815

34. Guanosine Aminohydrolase (r1384), EC 3.5.4.15
   Guanosine + H2O + H+ <-> Ammonium + xanthosine  (cytosol)
   Genes: g.3162.peg.130

35. 5-Nucleotidase (XMP) (NTD10), EC 3.1.3.5
   H2O + Xanthosine 5-phosphate -> phosphate + xanthosine  (cytosol)
   Genes: g.3162.peg.1815

36. Nucleoside-Diphosphate Kinase (ATP:GDP) (NDPK1), EC 2.7.4.6
   ATP + GDP <-> ADP + GTP  (cytosol)
   Genes: g.3162.peg.1605

37. 5-Nucleotidase (dAMP) (NTD6), EC 3.1.3.5, 3.1.3.89
   dAMP(2-) + H2O -> 2-deoxyadenosine + phosphate  (cytosol)
   Genes: g.3162.peg.1815

38. 5-Nucleotidase (AMP) (NTD7), EC 3.1.3.5
   AMP + H2O -> Adenosine + phosphate  (cytosol)
   Genes: g.3162.peg.1815

39. Adenosine Kinase (ADNK1), EC 2.7.1.20, 2.7.1.74
   Adenosine + ATP -> ADP + AMP + H+  (cytosol)
   Genes: g.3162.peg.142

40. 5-Nucleotidase (dGMP) (NTD8), EC 3.1.3.5, 3.1.3.89
   dGMP + H2O -> Deoxyguanosine + phosphate  (cytosol)
   Genes: g.3162.peg.1815

41. 3, 5-Cyclic-Nucleotide Phosphodiesterase (PDE1), EC 3.1.4.17, 3.1.4.53
   3,5-cyclic AMP(1-) + H2O -> AMP + H+  (cytosol)
   Genes: g.3162.peg.1436

42. 3, 5-Cyclic-Nucleotide Phosphodiesterase (PDE4), EC 3.1.4.17, 3.1.4.35
   3,5-cyclic GMP(1-) + H2O -> GMP + H+  (cytosol)
   Genes: g.3162.peg.1436

43. guanosine-3,5-bis(diphosphate) 3-diphosphatase (PPGPPDP), EC 3.1.7.2
   H2O + Guanosine 3,5-bis(diphosphate) -> GDP + Diphosphate  (cytosol)
   Genes: g.3162.peg.1253

44. Ribonucleoside-Diphosphate Reductase (ADP) (RNDR1), EC 1.17.4.1
   ADP + Reduced thioredoxin -> dADP + H2O + Oxidized thioredoxin  (cytosol)
   Genes: g.3162.peg.1819 or g.3162.peg.1185

45. Ribonucleoside-Diphosphate Reductase (GDP) (RNDR2), EC 1.17.4.1
   GDP + Reduced thioredoxin -> dGDP + H2O + Oxidized thioredoxin  (cytosol)
   Genes: g.3162.peg.1819 or g.3162.peg.1185

46. Ribonucleoside-Diphosphate Reductase (UDP) (RNDR4), EC 1.17.4.1
   Reduced thioredoxin + UDP -> dUDP + H2O + Oxidized thioredoxin  (cytosol)
   Genes: g.3162.peg.1819 or g.3162.peg.1185

47. Sulfate Adenylyltransferase (SADT), EC 2.7.7.4
   ATP + H+ + sulfate -> 5-adenylyl sulfate(2-) + Diphosphate  (cytosol)
   Genes: g.3162.peg.1688 or g.3162.peg.1669

48. Thymidine Kinase (ATP:Thymidine) (TMDK1), EC 2.7.1.145, 2.7.1.21
   ATP + Thymidine -> ADP + dTMP + H+  (cytosol)

49. DTMP Kinase (DTMPK), EC 2.7.4.12, 2.7.4.13, 2.7.4.9
   ATP + dTMP -> ADP + dTDP  (cytosol)
   Genes: g.3162.peg.1844

50. adenylate kinase (dTTP) (ADK10)
   AMP + dTTP <-> ADP + dTDP  (cytosol)
   Genes: 749219.3.peg.1226

51. Nucleoside-Diphosphate Kinase (ATP:dTDP) (NDPK4), EC 2.7.4.6
   ATP + dTDP <-> ADP + dTTP  (cytosol)
   Genes: g.3162.peg.1605

52. Nucleoside triphosphate pyrophosphorylase (dttp) (NTPP7), EC 3.6.1.19, 3.6.1.9
   dTTP + H2O -> dTMP + H+ + Diphosphate  (cytosol)

53. Thymidylate Synthase (TMDS), EC 2.1.1.45
   dUMP + 5,10-Methylenetetrahydrofolate -> 7,8-Dihydrofolate + dTMP  (cytosol)
   Genes: g.3162.peg.948

54. UMP Kinase (UMPK), EC 2.7.4.14, 2.7.4.22, 2.7.4.4
   ATP + UMP <-> ADP + UDP  (cytosol)
   Genes: 749219.3.peg.535

55. ITPcytidine 5-phosphotransferase (CYTDK3)
   Cytidine + ITP(3-) -> CMP + H+ + IDP(3-)  (cytosol)
   Genes: g.3162.peg.1850

56. Nucleoside-Diphosphate Kinase (ATP:IDP) (NDPK9), EC 2.7.4.6
   ATP + IDP(3-) <-> ADP + ITP(3-)  (cytosol)
   Genes: g.3162.peg.1605

Genes: 749219.3.peg.1226, g.3162.peg.195, g.3162.peg.142, g.3162.peg.313, 749219.3.peg.811, g.3162.peg.640, g.3162.peg.582, g.3162.peg.311, g.3162.peg.1850, g.3162.peg.193, g.3162.peg.1517, g.3162.peg.1844, 749219.3.peg.6, 749219.3.peg.489, g.3162.peg.1605, 749219.3.peg.833, g.3162.peg.1815, g.3162.peg.1436, g.3162.peg.1253, g.3162.peg.1819, g.3162.peg.1185, g.3162.peg.1688, g.3162.peg.1669, g.3162.peg.948, 749219.3.peg.535, g.3162.peg.130